One subsystem of azo_vine (PNNL-CompBio/CONCERTO), a genome-scale metabolic model of an organism or community that the file does not name: 28 reactions and 38 genes.

- Phosphoenolpyruvate + D-Erythrose 4-phosphate + H2O => Phosphate + 2-Dehydro-3-deoxy-D-arabino-heptonate 7-phosphate in the cytosol. 3-deoxy-D-arabino-heptulosonate 7-phosphate synthetase (EC 2.5.1.54), encoded by Avin_23130 or Avin_33210.
- 2-Dehydro-3-deoxy-D-arabino-heptonate 7-phosphate => Phosphate + 3-Dehydroquinate in the cytosol. 3-dehydroquinate synthase (EC 4.2.3.4), encoded by Avin_45240.
- 3-Dehydroquinate => 3-Dehydroshikimate + H2O in the cytosol. 3-dehydroquinate dehydratase, irreversible (EC 4.2.1.10), encoded by Avin_06970 or Avin_38070.
- H+ + 3-Dehydroshikimate + NADPH <=> Shikimate + NADP+ in the cytosol. Shikimate dehydrogenase (EC 1.1.1.25, 1.1.1.282), encoded by (Avin_20210 or Avin_00230 or Avin_03620) and Avin_38080 and Avin_46700.
- Shikimate + ATP => H+ + ADP + Shikimate 5-phosphate in the cytosol. Shikimate kinase (EC 2.7.1.71), encoded by Avin_45250.
- Phosphoenolpyruvate + Shikimate 5-phosphate <=> Phosphate + 5-O-(1-Carboxyvinyl)-3-phosphoshikimate in the cytosol. 3-phosphoshikimate 1-carboxyvinyltransferase (EC 2.5.1.19), encoded by Avin_15850.
- 5-O-(1-Carboxyvinyl)-3-phosphoshikimate => Phosphate + Chorismate in the cytosol. Chorismate synthase (EC 4.2.3.5), no gene assigned.
- Chorismate + L-Glutamine => H+ + L-Glutamate + Anthranilate + Pyruvate in the cytosol. Anthranilate synthase (EC 4.1.3.27), encoded by Avin_46130 and Avin_46640.
- Anthranilate + 5-Phospho-alpha-D-ribose 1-diphosphate => N-(5-Phospho-D-ribosyl)anthranilate + Diphosphate in the cytosol. Anthranilate phosphoribosyltransferase (EC 2.4.2.18), encoded by Avin_46120.
- N-(5-Phospho-D-ribosyl)anthranilate => 1-(2-Carboxyphenylamino)-1-deoxy-D-ribulose 5-phosphate in the cytosol. Phosphoribosylanthranilate isomerase (irreversible) (EC 5.3.1.24), encoded by Avin_34210.
- H+ + 1-(2-Carboxyphenylamino)-1-deoxy-D-ribulose 5-phosphate => C'-(3-Indolyl)-glycerol 3-phosphate + H2O + CO2 in the cytosol. Indole-3-glycerol-phosphate synthase (EC 4.1.1.48), encoded by Avin_46110.
- C'-(3-Indolyl)-glycerol 3-phosphate => Glyceraldehyde 3-phosphate + Indole in the cytosol. Tryptophan synthase (indoleglycerol phosphate) (EC 4.1.2.8, 4.2.1.20), encoded by Avin_02120 and Avin_02130.
- L-Serine + Indole => L-Tryptophan + H2O in the cytosol. Tryptophan synthase (indole) (EC 4.2.1.122, 4.2.1.20), encoded by Avin_02120 and Avin_02130.
- 2-Oxoglutarate + L-Tryptophan <=> L-Glutamate + Indolepyruvate in the cytosol. Tryptophan transaminase (EC 2.6.1.27), encoded by Avin_20090 or Avin_20090.
- 2-Oxoglutarate + L-Phenylalanine <=> Phenylpyruvate + L-Glutamate in the cytosol. Phenylalanine transaminase (EC 2.6.1.1, 2.6.1.5, 2.6.1.57), encoded by Avin_21440 or Avin_12940 or Avin_15840 or Avin_20090 or Avin_44880.
- 2-Oxoglutarate + L-Tyrosine <=> 3-(4-Hydroxyphenyl)pyruvate + L-Glutamate in the cytosol. Tyrosine transaminase (EC 2.6.1.1, 2.6.1.5, 2.6.1.57), encoded by Avin_21440 or Avin_12940 or Avin_15840 or Avin_20090 or Avin_44880.
- L-Serine + C'-(3-Indolyl)-glycerol 3-phosphate => Glyceraldehyde 3-phosphate + L-Tryptophan + H2O in the cytosol. Tryptophan synthase (indoleglycerol phosphate) (EC 4.2.1.20), encoded by Avin_02120 and Avin_02130.
- Chorismate => Prephenate in the cytosol. Chorismate mutase (EC 5.4.99.5), encoded by Avin_15830.
- H+ + Prephenate => Phenylpyruvate + H2O + CO2 in the cytosol. Prephenate dehydratase (EC 4.2.1.51, 4.2.1.91), encoded by Avin_15830.
- NAD+ + Prephenate => 3-(4-Hydroxyphenyl)pyruvate + NADH + CO2 in the cytosol. Prephenate dehydrogenase (EC 1.3.1.12), encoded by Avin_15850.
- Chorismate + Ammonium => H+ + Anthranilate + H2O + Pyruvate in the cytosol. Anthranilate synthase 2 (EC 4.1.3.27), encoded by Avin_46640 and Avin_46130.
- NAD+ + Quinate => 2 H+ + 3-Dehydroquinate + NADH in the cytosol. Quinate dehydrogenase (EC 1.1.1.24, 1.1.1.282), encoded by (Avin_20210 or Avin_00230 or Avin_03620) and Avin_38080 and Avin_46700.
- 2 H2O + CoA + 1,2-Dihydroxy-1,2-dihydrophenylacetyl-CoA => H+ + Acetyl-CoA + (3S)-3-Hydroxyadipyl-CoA + Hydrogen in the cytosol. 1,2-Dihydroxy-1,2-dihydrophenylacetyl-CoA Hydratase/Isomerase/Ketothiolase complex, encoded by Avin_14450 or Avin_16380 or Avin_17360 or Avin_23640 or Avin_38200.
- (3S)-3-Hydroxyadipyl-CoA => 3-Oxoadipyl-CoA + Hydrogen in the cytosol. 3-hydroxyadipyl-CoA dehydrogenase, encoded by Avin_25220 or Avin_33790.
- NAD+ + H2O + Indole 3 acetaldehyde => 2 H+ + NADH + Indole 3 acetate in the cytosol. Aldehyde dehydrogenase (indole-3-acetaldehyde, NAD) (EC 1.2.1.3), encoded by Avin_48030 or Avin_08000 or Avin_18440.
- L-Arogenate => L-Phenylalanine + H2O + CO2 in the cytosol. L-Arogenate hydro-lyase (EC 4.2.1.51, 4.2.1.91), encoded by Avin_15830.
- NAD+ + H2O + 5-Hydroxyindoleacetaldehyde <=> 2 H+ + NADH + 5-Hydroxyindoleacetate in the cytosol. 5-Hydroxyindoleacetaldehyde:NAD+ oxidoreductase (EC 1.2.1.3), encoded by Avin_48010.
- H2O + Phosphotyrosine => L-Tyrosine + Phosphate in the periplasm. Phospho-L-tyrosine phosphatase (periplasmic), encoded by Avin_14670 or Avin_29800.

Subsystem: Tyrosine, Tryptophan, and Phenylalanine Metabolism